# Thiamine metabolism - Sphingobacterium sp. B29
KEGG pathway sphn00730
Organism: Sphingobacterium sp. B29 (Prokaryotes > Bacteria > Bacteroidota > Sphingobacterium)
Projected from a reference pathway through KEGG orthologs, so not all of it need apply to this organism.
Class: Metabolism > Metabolism of cofactors and vitamins

Thiamine salvage pathway, HMP/HET => TMP (module M00899, complete in this genome)
1. 5-(2-Hydroxyethyl)-4-methylthiazole => 4-Methyl-5-(2-phosphooxyethyl)thiazole. ATP + 5-(2-Hydroxyethyl)-4-methylthiazole <=> ADP + 4-Methyl-5-(2-phosphooxyethyl)thiazole (R04448, EC 2.7.1.50). Catalysed by hydroxyethylthiazole kinase: BV902_19850.
2. New starting compound: 4-Amino-5-hydroxymethyl-2-methylpyrimidine => 4-Amino-2-methyl-5-(phosphooxymethyl)pyrimidine. ATP + 4-Amino-5-hydroxymethyl-2-methylpyrimidine <=> ADP + 4-Amino-2-methyl-5-(phosphooxymethyl)pyrimidine (R03471, EC 2.7.1.49). Catalysed by hydroxymethylpyrimidine/phosphomethylpyrimidine kinase: BV902_19860.
3. 4-Amino-2-methyl-5-(phosphooxymethyl)pyrimidine => 4-Amino-5-hydroxymethyl-2-methylpyrimidine diphosphate. ATP + 4-Amino-2-methyl-5-(phosphooxymethyl)pyrimidine <=> ADP + 4-Amino-5-hydroxymethyl-2-methylpyrimidine diphosphate (R04509, EC 2.7.4.7). Catalysed by hydroxymethylpyrimidine/phosphomethylpyrimidine kinase: BV902_19860.
4. 4-Amino-5-hydroxymethyl-2-methylpyrimidine diphosphate + 4-Methyl-5-(2-phosphooxyethyl)thiazole => Thiamin monophosphate. 4-Amino-5-hydroxymethyl-2-methylpyrimidine diphosphate + 4-Methyl-5-(2-phosphooxyethyl)thiazole <=> Diphosphate + Thiamin monophosphate (R03223, EC 2.5.1.3). Catalysed by thiamine-phosphate pyrophosphorylase: BV902_18130, BV902_18135, BV902_19855.

Thiamine biosynthesis, prokaryotes, AIR (+ DXP/tyrosine) => TMP/TPP (module M00127, partly present)
1. Sulfur-carrier protein => Adenylyl-[sulfur-carrier protein]. Reaction R07459. No gene is listed for this step.
2. Adenylyl-[sulfur-carrier protein] => Thiocarboxy-[sulfur-carrier protein]. Reaction R07461. No gene is listed for this step.
3. New starting compound: L-Tyrosine => Iminoglycine. L-Tyrosine + S-Adenosyl-L-methionine + Reduced acceptor <=> Iminoglycine + 4-Cresol + 5'-Deoxyadenosine + L-Methionine + Acceptor (R10246, EC 4.1.99.19). Catalysed by 2-iminoacetate synthase: BV902_18145.
4. 1-Deoxy-D-xylulose 5-phosphate + Iminoglycine + Thiocarboxy-[sulfur-carrier protein] => 2-[(2R,5Z)-2-Carboxy-4-methylthiazol-5(2H)-ylidene]ethyl phosphate. 1-Deoxy-D-xylulose 5-phosphate + Iminoglycine + Thiocarboxy-[sulfur-carrier protein] <=> 2-[(2R,5Z)-2-Carboxy-4-methylthiazol-5(2H)-ylidene]ethyl phosphate + Sulfur-carrier protein + 2 H2O (R10247, EC 2.8.1.10). Catalysed by thiazole synthase: BV902_18140.
5. 2-[(2R,5Z)-2-Carboxy-4-methylthiazol-5(2H)-ylidene]ethyl phosphate => 2-(2-Carboxy-4-methylthiazol-5-yl)ethyl phosphate. Reaction R09977. No gene is listed for this step.
6. New starting compound: Aminoimidazole ribotide => 4-Amino-2-methyl-5-(phosphooxymethyl)pyrimidine. Aminoimidazole ribotide + S-Adenosyl-L-methionine <=> 4-Amino-2-methyl-5-(phosphooxymethyl)pyrimidine + 5'-Deoxyadenosine + L-Methionine + Formate + CO (R03472, EC 4.1.99.17). Catalysed by phosphomethylpyrimidine synthase: BV902_18125.
7. 4-Amino-2-methyl-5-(phosphooxymethyl)pyrimidine => 4-Amino-5-hydroxymethyl-2-methylpyrimidine diphosphate. Reaction R04509 (BV902_19860), as in step 3 of module M00899.
8. 4-Amino-5-hydroxymethyl-2-methylpyrimidine diphosphate + 2-(2-Carboxy-4-methylthiazol-5-yl)ethyl phosphate => Thiamin monophosphate. 4-Amino-5-hydroxymethyl-2-methylpyrimidine diphosphate + 2-(2-Carboxy-4-methylthiazol-5-yl)ethyl phosphate <=> Thiamin monophosphate + Diphosphate + CO2 (R10712, EC 2.5.1.3). Catalysed by thiamine-phosphate pyrophosphorylase: BV902_18130, BV902_18135, BV902_19855.
9. Thiamin monophosphate => Thiamin diphosphate. ATP + Thiamin monophosphate <=> ADP + Thiamin diphosphate (R00617, EC 2.7.4.16). Catalysed by thiamine-monophosphate kinase: BV902_01260.

Further reactions
* Thiamin monophosphate => Thiamine. Thiamin monophosphate + H2O <=> Thiamine + Orthophosphate (R02135, EC 3.1.3.1, 3.1.3.100). Catalysed by alkaline phosphatase: BV902_04885, BV902_15700; ribosome biogenesis GTPase / thiamine phosphate phosphatase: BV902_00640.
* Thiamin diphosphate => Thiamin monophosphate. Thiamin diphosphate + H2O <=> Thiamin monophosphate + Orthophosphate (R00615, EC 3.6.1.-). Catalysed by ribosome biogenesis GTPase / thiamine phosphate phosphatase: BV902_00640.
* Thiamin diphosphate => Thiamin triphosphate. Thiamin diphosphate + ADP <=> Thiamin triphosphate + AMP (R11319, EC 2.7.4.3). Catalysed by adenylate kinase: BV902_19690.
* Thiamine => 4-Amino-5-hydroxymethyl-2-methylpyrimidine + 5-(2-Hydroxyethyl)-4-methylthiazole. Thiamine + H2O <=> 4-Amino-5-hydroxymethyl-2-methylpyrimidine + 5-(2-Hydroxyethyl)-4-methylthiazole + H+ (R02133, EC 3.5.99.2). Catalysed by thiaminase (transcriptional activator TenA): BV902_19865.
* 4-Amino-5-aminomethyl-2-methylpyrimidine => 4-Amino-5-hydroxymethyl-2-methylpyrimidine. 4-Amino-5-aminomethyl-2-methylpyrimidine + H2O <=> 4-Amino-5-hydroxymethyl-2-methylpyrimidine + Ammonia (R09993, EC 3.5.99.2). Catalysed by thiaminase (transcriptional activator TenA): BV902_19865.
* D-Glyceraldehyde 3-phosphate + Pyruvate => 1-Deoxy-D-xylulose 5-phosphate. Pyruvate + D-Glyceraldehyde 3-phosphate <=> 1-Deoxy-D-xylulose 5-phosphate + CO2 (R05636, EC 2.2.1.7). Catalysed by 1-deoxy-D-xylulose-5-phosphate synthase: BV902_01270, BV902_16085.
* [Enzyme]-cysteine + L-Cysteine => [Enzyme]-S-sulfanylcysteine. [Enzyme]-cysteine + L-Cysteine <=> [Enzyme]-S-sulfanylcysteine + L-Alanine (R07460, EC 2.8.1.7). Catalysed by cysteine desulfurase: BV902_21560, BV902_07040, BV902_19760.

Compounds on the reference map, across all species
NAD+; Pyridoxal phosphate; Pyruvate; Glycine; Thiamin diphosphate; L-Tyrosine; L-Cysteine; D-Glyceraldehyde 3-phosphate; Thiamine; Thiamin monophosphate; 4-Amino-5-hydroxymethyl-2-methylpyrimidine; Thiamine acetic acid; Thiamin triphosphate; Aminoimidazole ribotide; 5-(2-Hydroxyethyl)-4-methylthiazole; 4-Methyl-5-(2-phosphooxyethyl)thiazole; 4-Amino-2-methyl-5-(phosphooxymethyl)pyrimidine; 4-Amino-5-hydroxymethyl-2-methylpyrimidine diphosphate; Thiamine aldehyde; 1-Deoxy-D-xylulose 5-phosphate; Iminoglycine; Sulfur-carrier protein; [Enzyme]-cysteine; [Enzyme]-S-sulfanylcysteine; Adenylyl-[sulfur-carrier protein]; Thiocarboxy-[sulfur-carrier protein]; N-Formyl-4-amino-5-aminomethyl-2-methylpyrimidine; 2-[(2R,5Z)-2-Carboxy-4-methylthiazol-5(2H)-ylidene]ethyl phosphate; 2-(2-Carboxy-4-methylthiazol-5-yl)ethyl phosphate; 4-Amino-5-aminomethyl-2-methylpyrimidine; ADP-5-ethyl-4-methylthiazole-2-carboxylate

Modules complete in this genome
* Thiamine salvage pathway, HMP/HET => TMP (M00899)

Related pathways
* Glycolysis / Gluconeogenesis; Purine metabolism; Glycine, serine and threonine metabolism; Cysteine and methionine metabolism; Phenylalanine, tyrosine and tryptophan biosynthesis; Vitamin B6 metabolism
